ethanolamine utilization in an organism or community that the file does not name
Subsystem of 180_genome (pavan-kumar-s/community_modelling), a genome-scale metabolic model of an organism or community that the file does not name. It holds 22 reactions and 9 genes.

reaction | equation | compartment | EC | gene rule | PMID
rxn00225_c0: ATP:acetate phosphotransferase | ATP + Acetate <-> ADP + Acetylphosphate | cytosol | 2.7.2.15, 2.7.2.1 | NODE_1_1378078_1376882 | -
rxn00173_c0: acetyl-CoA:phosphate acetyltransferase | Phosphate + Acetyl-CoA <-> CoA + Acetylphosphate | cytosol | 2.3.1.8 | NODE_1_1379173_1378187 | -
rxn00539_c0: ethanolamine ammonia-lyase (acetaldehyde-forming) | Aminoethanol -> NH3 + Acetaldehyde | cytosol | 4.3.1.7 | NODE_1_497790_498674 and NODE_1_496413_497774 | -
rxn00171_c0: acetaldehyde:NAD+ oxidoreductase (CoA-acetylating) | NAD + CoA + Acetaldehyde <-> H+ + NADH + Acetyl-CoA | cytosol | 1.2.1.10 | NODE_1_1233356_1230774 | -
rxn00543_c0: Ethanol:NAD+ oxidoreductase | NAD + Ethanol <-> H+ + NADH + Acetaldehyde | cytosol | 1.1.1.1 | NODE_1_1233356_1230774 | -
rxn00763_c0: Glycerol:NAD+ oxidoreductase | NAD + Glycerol <-> H+ + NADH + D-Glyceraldehyde | cytosol | 1.1.1.1 | NODE_1_1233356_1230774 or NODE_1_853957_853154 | -
rxn00869_c0: butanal:NAD+ oxidoreductase (CoA-acylating) | NAD + CoA + Butanal <-> H+ + NADH + Butyryl-CoA | cytosol | 1.2.1.57 | NODE_1_1233389_1230780 | -
rxn01530_c0: Retinol:NAD+ oxidoreductase | NAD + Retinol <-> H+ + NADH + Retinal | cytosol | 1.1.1.1 | NODE_1_1233356_1230774 or NODE_1_83723_84520 | -
rxn01710_c0: Propane-1,3-diol:NAD+ 1-oxidoreductase | H+ + NADH + Propanal <-> NAD + Optal | cytosol | 1.1.1.1 | NODE_1_1233356_1230774 or NODE_1_1749470_1748298 | -
rxn01902_c0: Phenylethylalcohol:NAD+ oxidoreductase | NAD + 2-phenylethanol <-> H+ + NADH + alpha-Tolualdehyde | cytosol | 1.1.1.1 | NODE_1_1233356_1230774 | -
rxn02996_c0: 4-Hydroxyphenylethanol:NAD+ oxidoreductase | NAD + Tyrosol <-> H+ + NADH + 4-Hydroxyphenylacetaldehyde | cytosol | 1.1.1.1 | NODE_1_1233356_1230774 | -
rxn03282_c0: rxn03282 | NAD + 5beta-Cholestane-3alpha,7alpha,26-triol <-> H+ + NADH + 3alpha,7alpha-Dihydroxy-5beta-cholestan-26-al | cytosol | 1.1.1.1 | NODE_1_1233356_1230774 | -
rxn03333_c0: 3,4-Dihydroxyphenylethyleneglycol:NAD+ oxidoreductase | NAD + 3,4-Dihydroxyphenylethyleneglycol <-> H+ + NADH + 3,4-Dihydroxymandelaldehyde | cytosol | 1.1.1.1 | NODE_1_1233356_1230774 | -
rxn03955_c0: 3-Methylbutanol:NAD(P) oxidoreductase | NAD + Isoamyl alcohol <-> H+ + NADH + 3-Methylbutanal | cytosol | 1.1.1.1 | NODE_1_1233356_1230774 | -
rxn04726_c0: 1-hydroxymethylnaphthalene:NAD+ oxidoreductase | NAD + 1-Naphthalenemethanol <-> H+ + NADH + 1-Naphthaldehyde | cytosol | 1.1.1.1 | NODE_1_1233356_1230774 | -
rxn04736_c0: (2-naphthyl)methanol:NAD+ oxidoreductase | NAD + (2-Naphthyl)methanol <-> H+ + NADH + 2-Naphthaldehyde | cytosol | 1.1.1.1 | NODE_1_1233356_1230774 | -
rxn04908_c0: Trichloroethanol:NAD+ oxidoreductase | H+ + NADH + Chloral hydrate -> H2O + NAD + Trichloroethanol | cytosol | 1.1.1.1 | NODE_1_1233356_1230774 | -
rxn11809_c0: alcophosphamide:NAD+ oxidoreductase | H+ + NADH + Aldophosphamide <-> NAD + Alcophosphamide | cytosol | 1.1.1.1 | NODE_1_1233356_1230774 | -
rxn11834_c0: 2-phenyl-1,3-propanediol monocarbamate:NAD+ oxidoreductase | NAD + 2-Phenyl-1,3-propanediol monocarbamate <-> H+ + NADH + 3-Carbamoyl-2-phenylpropionaldehyde | cytosol | 1.1.1.1 | NODE_1_1233356_1230774 | -
rxn11838_c0: 4-hydroxy-5-phenyltetrahydro-1,3-oxazin-2-one:NAD+ oxidoreductase | NAD + 4-Hydroxy-5-phenyltetrahydro-1,3-oxazin-2-one <-> H+ + NADH + 5-Phenyl-1,3-oxazinane-2,4-dione | cytosol | 1.1.1.1 | NODE_1_1233356_1230774 | -
rxn14054_c0: trans-3-Chloro-2-propene-1-ol:NAD+ oxidoreductase | NAD + trans-3-Chloro-2-propene-1-ol <-> H+ + NADH + 3-Chloroallyl aldehyde | cytosol | 1.1.1.1 | NODE_1_1233356_1230774 | -
rxn14089_c0: cis-3-Chloro-2-propene-1-ol:NAD+ oxidoreductase | NAD + cis-3-Chloro-2-propene-1-ol <-> H+ + NADH + cis-3-Chloroallyl aldehyde | cytosol | 1.1.1.1 | NODE_1_1233356_1230774 | -

Genes: NODE_1_1233356_1230774, NODE_1_1379173_1378187, NODE_1_1378078_1376882, NODE_1_497790_498674, NODE_1_496413_497774, NODE_1_853957_853154, NODE_1_1233389_1230780, NODE_1_83723_84520, NODE_1_1749470_1748298